Prochlorococcus_marinus_subsp._pastoris_str._CCMP1986_SEED_model (yw595/SEED): Pentose phosphate pathway
Organism: Prochlorococcus marinus subsp. pastoris str. CCMP1986
11 reactions and 12 genes.
The model file names no subsystems; reactions are grouped by the subsystem or pathway that their identifiers have in BiGG, VMH, KEGG or MetaCyc, so a group may be only a fragment of its pathway.

1. 2-Deoxy-D-ribose-5-phosphate acetaldehyde-lyase, EC 4.1.2.4
   deoxyribose-5-phosphate <-> Acetaldehyde + Glyceraldehyde3-phosphate  (cytosol)
   Genes: peg.396

2. Sedoheptulose-7-phosphate:D-glyceraldehyde-3-phosphate, EC 2.2.1.2
   Glyceraldehyde3-phosphate + Sedoheptulose7-phosphate <-> D-fructose-6-phosphate + D-Erythrose4-phosphate  (cytosol)
   Genes: peg.516

3. Sedoheptulose-7-phosphate:D-glyceraldehyde-3-phosphate, EC 2.2.1.1
   Glyceraldehyde3-phosphate + Sedoheptulose7-phosphate <-> ribose-5-phosphate + D-Xylulose5-phosphate  (cytosol)
   Genes: (peg.1606) or (peg.1231 and peg.1232)

4. D-Ribose-5-phosphate ketol-isomerase, EC 5.3.1.6
   ribose-5-phosphate <-> D-Ribulose5-phosphate  (cytosol)
   Genes: peg.1485

5. D-Ribulose-5-phosphate 3-epimerase, EC 5.1.3.1
   D-Ribulose5-phosphate <-> D-Xylulose5-phosphate  (cytosol)
   Genes: peg.763

6. ATP:D-ribose 5-phosphotransferase, EC 2.7.1.15
   ATP + D-Ribose <-> ADP + ribose-5-phosphate  (cytosol)
   Genes: peg.502

7. ATP:D-ribose-5-phosphate pyrophosphotransferase, EC 2.7.6.1
   ATP + ribose-5-phosphate <-> AMP + PRPP  (cytosol)
   Genes: peg.1076

8. beta-D-Glucose-6-phosphate:NADP+ 1-oxoreductase, EC 1.1.1.49
   NADP + beta-D-Glucose 6-phosphate <-> NADPH + H+ + 6-phospho-D-glucono-1-5-lactone  (cytosol)
   Genes: peg.1070

9. 6-Phospho-D-glucono-1,5-lactone lactonohydrolase, EC 3.1.1.31
   H2O + 6-phospho-D-glucono-1-5-lactone <-> H+ + 6-Phospho-D-gluconate  (cytosol)
   Genes: peg.768

10. 6-Phospho-D-gluconate:NADP+ 2-oxidoreductase (decarboxylating), EC 1.1.1.351, 1.1.1.44
   NADP + 6-Phospho-D-gluconate -> NADPH + CO2 + D-Ribulose5-phosphate  (cytosol)
   Genes: peg.767

11. Deoxyribokinase, EC 2.7.1.15
   ADP + deoxyribose-5-phosphate <-> ATP + Thyminose  (cytosol)
   Genes: peg.502

Genes: peg.516, peg.763, peg.1485, peg.396, peg.1070, peg.1606, peg.1231, peg.1232, peg.502, peg.767, peg.1076, peg.768